Pathway: Microbial metabolism in diverse environments - Aquincola tertiaricarbonis (part 3 of 3)
KEGG pathway ater01120
Organism: Aquincola tertiaricarbonis (Prokaryotes > Bacteria > Betaproteobacteria > Aquincola)
Projected from a reference pathway through KEGG orthologs, so not all of it need apply to this organism.

Further reactions
* O-Phospho-L-serine <=> L-Serine. O-Phospho-L-serine + H2O <=> L-Serine + Orthophosphate (R00582, EC 3.1.3.3). Catalysed by phosphoserine phosphatase: serB (MW290_23970).
* Ethanol <=> Acetaldehyde. Ethanol + NAD+ <=> Acetaldehyde + NADH + H+ (R00754, EC 1.1.1.1). Catalysed by S-(hydroxymethyl)glutathione dehydrogenase / alcohol dehydrogenase: MW290_31125; alcohol / (R,R)-butanediol / aldehyde dehydrogenase: MW290_09770.
* D-Fructose 1-phosphate <=> Glycerone phosphate. D-Fructose 1-phosphate <=> Glycerone phosphate + D-Glyceraldehyde (R02568, EC 4.1.2.13). Catalysed by fructose-bisphosphate aldolase, class II: fba.
* alpha-D-Glucose <=> beta-D-Glucose (R01602, EC 5.1.3.3). Catalysed by aldose 1-epimerase: MW290_14170, MW290_31015.
* beta-D-Glucose <=> D-Glucono-1,5-lactone. beta-D-Glucose + NAD+ <=> D-Glucono-1,5-lactone + NADH + H+ (R01520, EC 1.1.1.47). Catalysed by glucose 1-dehydrogenase: MW290_09015.
* D-Glucono-1,5-lactone <=> D-Gluconic acid. D-Glucono-1,5-lactone + H2O <=> D-Gluconic acid (R01519, EC 3.1.1.17). Catalysed by gluconolactonase: MW290_08395, MW290_23715.
* beta-D-Glucose <=> D-Glucono-1,5-lactone. beta-D-Glucose + NADP+ <=> D-Glucono-1,5-lactone + NADPH + H+ (R01521, EC 1.1.1.47). Catalysed by glucose 1-dehydrogenase: MW290_09015.
* beta-D-Glucose <=> beta-D-Glucose 6-phosphate. ATP + beta-D-Glucose <=> ADP + beta-D-Glucose 6-phosphate (R01600, EC 2.7.1.2). Catalysed by glucokinase: MW290_07140, glk (MW290_12965).
* alpha-D-Glucose <=> alpha-D-Glucose 6-phosphate. ATP + alpha-D-Glucose <=> ADP + alpha-D-Glucose 6-phosphate (R01786, EC 2.7.1.2). Catalysed by glucokinase: MW290_07140, glk.
* D-Glucose 1-phosphate <=> alpha-D-Glucose 6-phosphate (R00959, EC 5.4.2.2). Catalysed by phosphoglucomutase: MW290_26990.
* Butanoyl-CoA <=> Crotonoyl-CoA. Butanoyl-CoA + FAD <=> FADH2 + Crotonoyl-CoA (R01175, EC 1.3.8.1). Catalysed by butyryl-CoA dehydrogenase: MW290_17015.
* Cholesterol <=> Cholest-4-en-3-one. Cholesterol + Oxygen <=> Cholest-4-en-3-one + Hydrogen peroxide (R01459, EC 1.1.3.6). Catalysed by cholesterol oxidase: MW290_13305, MW290_20200.
* Pyridoxamine <=> Pyridoxal. Pyridoxamine + H2O + Oxygen <=> Pyridoxal + Ammonia + Hydrogen peroxide (R01710, EC 1.4.3.5). Catalysed by pyridoxamine 5'-phosphate oxidase: pdxH (MW290_08970), MW290_27460.
* Pyridoxine <=> Pyridoxal. Pyridoxine + Oxygen <=> Pyridoxal + Hydrogen peroxide (R01711, EC 1.4.3.5). Catalysed by pyridoxamine 5'-phosphate oxidase: pdxH, MW290_27460.
* L-Homoserine <=> O-Phospho-L-homoserine. ATP + L-Homoserine <=> ADP + O-Phospho-L-homoserine (R01771, EC 2.7.1.39). Catalysed by homoserine kinase type II: MW290_17675.
* O-Phospho-L-homoserine <=> L-Threonine. O-Phospho-L-homoserine + H2O <=> L-Threonine + Orthophosphate (R01466, EC 4.2.3.1). Catalysed by threonine synthase: thrC (MW290_24920).
* L-Threonine <=> Glycine. L-Threonine <=> Glycine + Acetaldehyde (R00751, EC 4.1.2.48). Catalysed by threonine aldolase: ltaE (MW290_30655).
* L-Homoserine <=> L-Aspartate 4-semialdehyde. L-Homoserine + NAD+ <=> L-Aspartate 4-semialdehyde + NADH + H+ (R01773, EC 1.1.1.3). Catalysed by homoserine dehydrogenase: MW290_24925.
* L-Homoserine <=> L-Aspartate 4-semialdehyde. L-Homoserine + NADP+ <=> L-Aspartate 4-semialdehyde + NADPH + H+ (R01775, EC 1.1.1.3). Catalysed by homoserine dehydrogenase: MW290_24925.
* L-Homoserine <=> O-Succinyl-L-homoserine. Succinyl-CoA + L-Homoserine <=> CoA + O-Succinyl-L-homoserine (R01777, EC 2.3.1.46). Catalysed by homoserine O-acetyltransferase/O-succinyltransferase: MW290_12300, MW290_15625.
* 2,4-Diketo-3-deoxy-L-fuconate <=> (S)-Lactate. 2,4-Diketo-3-deoxy-L-fuconate + H2O <=> (S)-Lactate + Pyruvate (R10691, EC 3.7.1.26). Catalysed by 2,4-didehydro-3-deoxy-L-rhamnonate hydrolase: MW290_30875.
* epsilon-Caprolactone <=> 6-Hydroxyhexanoic acid. epsilon-Caprolactone + H2O <=> 6-Hydroxyhexanoic acid (R03751, EC 3.1.1.17). Catalysed by gluconolactonase: MW290_08395, MW290_23715.
* N-Succinyl-LL-2,6-diaminoheptanedioate <=> LL-2,6-Diaminoheptanedioate. N-Succinyl-LL-2,6-diaminoheptanedioate + H2O <=> Succinate + LL-2,6-Diaminoheptanedioate (R02734, EC 3.5.1.18). Catalysed by succinyl-diaminopimelate desuccinylase: dapE (MW290_19715).
* LL-2,6-Diaminoheptanedioate <=> meso-2,6-Diaminoheptanedioate (R02735, EC 5.1.1.7). Catalysed by diaminopimelate epimerase: dapF (MW290_30100).
* meso-2,6-Diaminoheptanedioate <=> L-Lysine. meso-2,6-Diaminoheptanedioate <=> L-Lysine + CO2 (R00451, EC 4.1.1.20). Catalysed by diaminopimelate decarboxylase: MW290_14730, lysA (MW290_16780).
* Vanillate <=> 3,4-Dihydroxybenzoate. Vanillate + Oxygen + NADH + H+ <=> 3,4-Dihydroxybenzoate + NAD+ + H2O + Formaldehyde (R05274, EC 1.14.13.82). Catalysed by vanillate monooxygenase: MW290_13485; vanillate monooxygenase ferredoxin subunit: MW290_13480.
* 2-Carboxy-2,5-dihydro-5-oxofuran-2-acetate <=> 3-Carboxy-cis,cis-muconate (R03307, EC 5.5.1.2). Catalysed by 3-carboxy-cis,cis-muconate cycloisomerase: MW290_10340, MW290_20340.
* 2-Carboxy-2,5-dihydro-5-oxofuran-2-acetate <=> 2-Oxo-2,3-dihydrofuran-5-acetate. 2-Carboxy-2,5-dihydro-5-oxofuran-2-acetate <=> 2-Oxo-2,3-dihydrofuran-5-acetate + CO2 (R03470, EC 4.1.1.44). Catalysed by 4-carboxymuconolactone decarboxylase: MW290_02400, MW290_20220.
* 3-Hydroxy-3-(4-methylpent-3-en-1-yl)glutaryl-CoA <=> 7-Methyl-3-oxo-6-octenoyl-CoA. 3-Hydroxy-3-(4-methylpent-3-en-1-yl)glutaryl-CoA <=> 7-Methyl-3-oxo-6-octenoyl-CoA + Acetate (R08090, EC 4.1.3.4). Catalysed by hydroxymethylglutaryl-CoA lyase: MW290_06095, MW290_11375, MW290_17430, MW290_18600.
* 7-Methyl-3-oxo-6-octenoyl-CoA <=> 5-Methylhex-4-enoyl-CoA + Acetyl-CoA. 7-Methyl-3-oxo-6-octenoyl-CoA + CoA <=> 5-Methylhex-4-enoyl-CoA + Acetyl-CoA (R08091, EC 2.3.1.16). Catalysed by acetyl-CoA acyltransferase: MW290_19860, MW290_31865, MW290_29310.
* (2E)-5-Methylhexa-2,4-dienoyl-CoA <=> 3-Hydroxy-5-methylhex-4-enoyl-CoA. (2E)-5-Methylhexa-2,4-dienoyl-CoA + H2O <=> 3-Hydroxy-5-methylhex-4-enoyl-CoA (R08093, EC 4.2.1.17). Catalysed by enoyl-CoA hydratase: MW290_27470.
* 5-Methyl-3-oxo-4-hexenoyl-CoA <=> 3-Methylcrotonyl-CoA. 5-Methyl-3-oxo-4-hexenoyl-CoA + CoA <=> 3-Methylcrotonyl-CoA + Acetyl-CoA (R08095, EC 2.3.1.16). Catalysed by acetyl-CoA acyltransferase: MW290_19860, MW290_31865, MW290_29310.
* Chloranil <=> Tetrachlorohydroquinone. Tetrachlorohydroquinone + NAD+ <=> Chloranil + NADH + H+ (R11585, EC 1.1.1.404). Catalysed by tetrachlorobenzoquinone reductase: MW290_29035.
* 2-Aminoethylphosphonate <=> Phosphonoacetaldehyde. 2-Aminoethylphosphonate + Pyruvate <=> Phosphonoacetaldehyde + L-Alanine (R04152, EC 2.6.1.37). Catalysed by 2-aminoethylphosphonate-pyruvate transaminase: MW290_23020.
* O-Phospho-L-serine <=> 3-Phosphonooxypyruvate. O-Phospho-L-serine + 2-Oxoglutarate <=> 3-Phosphonooxypyruvate + L-Glutamate (R04173, EC 2.6.1.52). Catalysed by phosphoserine aminotransferase: serC (MW290_21115).
* 2,3,4,5-Tetrahydrodipicolinate <=> (2S,4S)-4-Hydroxy-2,3,4,5-tetrahydrodipicolinate. 2,3,4,5-Tetrahydrodipicolinate + NAD+ + H2O <=> (2S,4S)-4-Hydroxy-2,3,4,5-tetrahydrodipicolinate + NADH + H+ (R04198, EC 1.17.1.8). Catalysed by 4-hydroxy-tetrahydrodipicolinate reductase: dapB (MW290_29780).
* 2,3,4,5-Tetrahydrodipicolinate <=> (2S,4S)-4-Hydroxy-2,3,4,5-tetrahydrodipicolinate. 2,3,4,5-Tetrahydrodipicolinate + NADP+ + H2O <=> (2S,4S)-4-Hydroxy-2,3,4,5-tetrahydrodipicolinate + NADPH + H+ (R04199, EC 1.17.1.8). Catalysed by 4-hydroxy-tetrahydrodipicolinate reductase: dapB.
* 3-Chloro-cis,cis-muconate <=> Protoanemonin. 3-Chloro-cis,cis-muconate <=> Protoanemonin + Hydrochloric acid + CO2 (R05390, EC 5.5.1.1). Catalysed by muconate cycloisomerase: MW290_05510.
* 2-Pyrone-4,6-dicarboxylate <=> (1E)-4-Oxobut-1-ene-1,2,4-tricarboxylate. 2-Pyrone-4,6-dicarboxylate + H2O <=> (1E)-4-Oxobut-1-ene-1,2,4-tricarboxylate (R04277, EC 3.1.1.57). Catalysed by 2-pyrone-4,6-dicarboxylate lactonase: MW290_00320, MW290_13880.
* 2,3,4,5-Tetrahydrodipicolinate <=> N-Succinyl-2-L-amino-6-oxoheptanedioate. Succinyl-CoA + 2,3,4,5-Tetrahydrodipicolinate + H2O <=> CoA + N-Succinyl-2-L-amino-6-oxoheptanedioate (R04365, EC 2.3.1.117). Catalysed by 2,3,4,5-tetrahydropyridine-2,6-dicarboxylate N-succinyltransferase: dapD (MW290_19725).
* N-Succinyl-LL-2,6-diaminoheptanedioate <=> N-Succinyl-2-L-amino-6-oxoheptanedioate. N-Succinyl-LL-2,6-diaminoheptanedioate + 2-Oxoglutarate <=> N-Succinyl-2-L-amino-6-oxoheptanedioate + L-Glutamate (R04475, EC 2.6.1.17). Catalysed by acetylornithine/N-succinyldiaminopimelate aminotransferase: MW290_07440, MW290_20710; N-succinyldiaminopimelate aminotransferase: dapC (MW290_19730).
* 4-Carboxy-4-hydroxy-2-oxoadipate <=> (1E,3E)-4-Hydroxybuta-1,3-diene-1,2,4-tricarboxylate. 4-Carboxy-4-hydroxy-2-oxoadipate <=> (1E)-4-Oxobut-1-ene-1,2,4-tricarboxylate + H2O (R04478, EC 4.2.1.83). Catalysed by 4-oxalmesaconate hydratase: MW290_13895.
* Ethanol <=> Acetaldehyde. Ethanol + 2 Ferricytochrome c <=> 2 Ferrocytochrome c + Acetaldehyde + 2 H+ (R05198, EC 1.1.2.8). Catalysed by alcohol dehydrogenase (cytochrome c): MW290_10915, MW290_12840.
* 2-Chloroethanol <=> Chloroacetaldehyde. 2-Chloroethanol + 2 Ferricytochrome c <=> Chloroacetaldehyde + 2 Ferrocytochrome c + 2 H+ (R05285, EC 1.1.2.8). Catalysed by alcohol dehydrogenase (cytochrome c): MW290_10915, MW290_12840.
* Chloroacetaldehyde <=> Chloroacetic acid. Chloroacetaldehyde + NAD+ + H2O <=> Chloroacetic acid + NADH + H+ (R05286, EC 1.2.1.3). Catalysed by aldehyde dehydrogenase (NAD+): MW290_21405, MW290_23280.
* Chloroacetic acid <=> Glycolate. Chloroacetic acid + H2O <=> Glycolate + Hydrochloric acid (R05287, EC 3.8.1.2, 3.8.1.3). Catalysed by 2-haloacid dehalogenase: MW290_21410; haloacetate dehalogenase: MW290_19735.
* 4-Methylmuconolactone <=> 3-Methyl-cis,cis-hexadienedioate (R05300, EC 5.5.1.1). Catalysed by muconate cycloisomerase: MW290_05510.
* trans-3-Chloro-2-propene-1-ol <=> trans-3-Chloroallyl aldehyde. trans-3-Chloro-2-propene-1-ol + NAD+ <=> trans-3-Chloroallyl aldehyde + NADH + H+ (R05233, EC 1.1.1.1). Catalysed by S-(hydroxymethyl)glutathione dehydrogenase / alcohol dehydrogenase: MW290_31125.
* trans-3-Chloroallyl aldehyde <=> trans-3-Chloroacrylic acid. trans-3-Chloroallyl aldehyde + H2O <=> trans-3-Chloroacrylic acid + 2 H+ (R05237, EC 1.2.1.3). Catalysed by aldehyde dehydrogenase (NAD+): MW290_21405, MW290_23280.
* cis-3-Chloro-2-propene-1-ol <=> cis-3-Chloroallyl aldehyde. cis-3-Chloro-2-propene-1-ol + NAD+ <=> cis-3-Chloroallyl aldehyde + NADH + H+ (R05234, EC 1.1.1.1). Catalysed by S-(hydroxymethyl)glutathione dehydrogenase / alcohol dehydrogenase: MW290_31125.
* cis-3-Chloroallyl aldehyde <=> cis-3-Chloroacrylic acid. cis-3-Chloroallyl aldehyde + H2O <=> cis-3-Chloroacrylic acid + 2 H+ (R05238, EC 1.2.1.3). Catalysed by aldehyde dehydrogenase (NAD+): MW290_21405, MW290_23280.
* Fluorene <=> Fluoren-9-ol. Fluorene + Oxygen + NADH + H+ <=> Fluoren-9-ol + NAD+ + H2O (R05422, EC 1.14.12.12, 1.14.12.-). Catalysed by naphthalene 1,2-dioxygenase ferredoxin component: MW290_00165.
* Fluorene <=> (+)-(3S,4R)-cis-3,4-Dihydroxy-3,4-dihydrofluorene. Fluorene + Oxygen + NADH + H+ <=> (+)-(3S,4R)-cis-3,4-Dihydroxy-3,4-dihydrofluorene + NAD+ (R05423, EC 1.14.12.12). Catalysed by naphthalene 1,2-dioxygenase ferredoxin component: MW290_00165.
* Ethylbenzene <=> Styrene. Ethylbenzene <=> Styrene + 2 H+ (R05424, EC 1.14.12.12). Catalysed by naphthalene 1,2-dioxygenase ferredoxin component: MW290_00165.
* Phenylacetaldehyde <=> Phenylacetic acid. Phenylacetaldehyde + NAD+ + H2O <=> Phenylacetic acid + NADH + H+ (R02536, EC 1.2.1.39). Catalysed by phenylacetaldehyde dehydrogenase: MW290_24610.
* Ethylbenzene <=> (S)-1-Phenylethanol. Ethylbenzene + Oxygen + NADH + H+ <=> (S)-1-Phenylethanol + NAD+ + H2O (R05425, EC 1.14.12.12). Catalysed by naphthalene 1,2-dioxygenase ferredoxin component: MW290_00165.
* Acetophenone <=> 2-Hydroxyacetophenone. 2 Acetophenone + Oxygen <=> 2 2-Hydroxyacetophenone (R05427, EC 1.14.12.12). Catalysed by naphthalene 1,2-dioxygenase ferredoxin component: MW290_00165.
* Benzoylacetyl-CoA <=> Benzoyl-CoA. Benzoylacetyl-CoA + CoA <=> Benzoyl-CoA + Acetyl-CoA (R05506, EC 2.3.1.16). Catalysed by acetyl-CoA acyltransferase: MW290_19860, MW290_31865, MW290_29310.
* (S)-1-Phenylethanol <=> Acetophenone. (S)-1-Phenylethanol + Oxygen + NADH + H+ <=> Acetophenone + NAD+ + 2 H2O (R05426, EC 1.14.12.12). Catalysed by naphthalene 1,2-dioxygenase ferredoxin component: MW290_00165.
* 3-(2,3-Dihydroxyphenyl)propanoate <=> 2-Hydroxy-6-oxonona-2,4-diene-1,9-dioate. 3-(2,3-Dihydroxyphenyl)propanoate + Oxygen <=> 2-Hydroxy-6-oxonona-2,4-diene-1,9-dioate (R04376, EC 1.13.11.16). Catalysed by 2,3-dihydroxyphenylpropionate 1,2-dioxygenase: MW290_23805.
* 3-(3-Hydroxyphenyl)propanoic acid <=> 3-(2,3-Dihydroxyphenyl)propanoate. 3-(3-Hydroxyphenyl)propanoic acid + Oxygen + NADH + H+ <=> 3-(2,3-Dihydroxyphenyl)propanoate + H2O + NAD+ (R06786, EC 1.14.13.127). Catalysed by 3-(3-hydroxy-phenyl)propionate hydroxylase: MW290_20410.
* Phenylpropanoate <=> cis-3-(Carboxy-ethyl)-3,5-cyclo-hexadiene-1,2-diol. Phenylpropanoate + Oxygen + NADH + H+ <=> cis-3-(Carboxy-ethyl)-3,5-cyclo-hexadiene-1,2-diol + NAD+ (R06782, EC 1.14.12.19). Catalysed by 3-phenylpropionate/trans-cinnamate dioxygenase ferredoxin reductase component: MW290_00160, MW290_07475.
* Cyanuric acid <=> 1-Carboxybiuret. Cyanuric acid + H2O <=> 1-Carboxybiuret (R12332, EC 3.5.2.15). Catalysed by cyanuric acid amidohydrolase: MW290_21240.
* 1-Carboxybiuret <=> Urea-1,3-dicarboxylate. 1-Carboxybiuret + H2O <=> Urea-1,3-dicarboxylate + Ammonia (R12333, EC 3.5.1.131). Catalysed by 1-carboxybiuret hydrolase: MW290_07220.
* Urea-1-carboxylate <=> CO2. Urea-1-carboxylate + H2O <=> 2 CO2 + 2 Ammonia (R00005, EC 3.5.1.54). Catalysed by allophanate hydrolase: atzF (MW290_07195).
* Ferulate <=> Feruloyl-CoA. Ferulate + CoA + ATP <=> Feruloyl-CoA + Products of ATP breakdown (R05744, EC 6.2.1.34). Catalysed by trans-feruloyl-CoA synthase: MW290_20375, MW290_24495.
* 4-Hydroxyphenacyl alcohol <=> 4-Hydroxybenzoate. 4-Hydroxyphenacyl alcohol + Oxygen <=> 4-Hydroxybenzoate + Formate (R01305, EC 1.13.11.41). Catalysed by 2,4'-dihydroxyacetophenone dioxygenase: MW290_13770.
* 1-Methylnaphthalene <=> cis-1,2-Dihydroxy-1,2-dihydro-8-methylnaphthalene. 1-Methylnaphthalene + Oxygen + NADH + H+ <=> cis-1,2-Dihydroxy-1,2-dihydro-8-methylnaphthalene + NAD+ (R06909, EC 1.14.12.12). Catalysed by naphthalene 1,2-dioxygenase ferredoxin component: MW290_00165.
* 1-Hydroxymethylnaphthalene <=> 1-Naphthaldehyde. 1-Hydroxymethylnaphthalene + NAD+ <=> 1-Naphthaldehyde + NADH + H+ (R06917, EC 1.1.1.1). Catalysed by S-(hydroxymethyl)glutathione dehydrogenase / alcohol dehydrogenase: MW290_31125.
* (2-Naphthyl)methanol <=> 2-Naphthaldehyde. (2-Naphthyl)methanol + NAD+ <=> 2-Naphthaldehyde + NADH + H+ (R06927, EC 1.1.1.1). Catalysed by S-(hydroxymethyl)glutathione dehydrogenase / alcohol dehydrogenase: MW290_31125.
* (2-Naphthyl)methanol <=> cis-1,2-Dihydroxy-1,2-dihydro-7-hydroxymethylnaphthalene. (2-Naphthyl)methanol + Oxygen + NADH + H+ <=> cis-1,2-Dihydroxy-1,2-dihydro-7-hydroxymethylnaphthalene + NAD+ (R06930, EC 1.14.12.12). Catalysed by naphthalene 1,2-dioxygenase ferredoxin component: MW290_00165.
* 2-Methylnaphthalene <=> cis-1,2-Dihydroxy-1,2-dihydro-7-methylnaphthalene. 2-Methylnaphthalene + Oxygen + NADH + H+ <=> cis-1,2-Dihydroxy-1,2-dihydro-7-methylnaphthalene + NAD+ (R06937, EC 1.14.12.12). Catalysed by naphthalene 1,2-dioxygenase ferredoxin component: MW290_00165.
* 2-Phenylacetamide <=> Phenylacetic acid. 2-Phenylacetamide + H2O <=> Phenylacetic acid + Ammonia (R02540, EC 3.5.1.4). Catalysed by amidase: MW290_00585, MW290_06690, MW290_12575, MW290_17660, MW290_26155.
* Phenylacetonitrile <=> Phenylacetic acid. Phenylacetonitrile + 2 H2O <=> Phenylacetic acid + Ammonia (R07855, EC 3.5.5.1). Catalysed by nitrilase: MW290_07530, MW290_12770.
* Anthracene <=> Anthracene-cis-1,2-dihydrodiol. Anthracene + Oxygen + NADH + H+ <=> Anthracene-cis-1,2-dihydrodiol + NAD+ (R07704, EC 1.14.12.12). Catalysed by naphthalene 1,2-dioxygenase ferredoxin component: MW290_00165.
* Nitrobenzene <=> Catechol. Nitrobenzene + Oxygen + NADH + H+ <=> Catechol + Nitrite + NAD+ (R07706, EC 1.14.12.23). Catalysed by naphthalene 1,2-dioxygenase ferredoxin component: MW290_00165.
* Benzonitrile <=> Benzoate. Benzonitrile + 2 H2O <=> Benzoate + Ammonia (R05591, EC 3.5.5.1). Catalysed by nitrilase: MW290_07530, MW290_12770.
* Benzamide <=> Benzoate. Benzamide + H2O <=> Benzoate + Ammonia (R05590, EC 3.5.1.4). Catalysed by amidase: MW290_00585, MW290_06690, MW290_12575, MW290_17660, MW290_26155.
* Trinitrotoluene <=> 4-Hydroxylamino-2,6-dinitrotoluene. Trinitrotoluene + 2 NADPH + 2 H+ <=> 4-Hydroxylamino-2,6-dinitrotoluene + 2 NADP+ + H2O (R08014, EC 1.-.-.-). Catalysed by N-ethylmaleimide reductase: MW290_14740.
* Trinitrotoluene <=> 4-Hydroxylamino-2,6-dinitrotoluene. Trinitrotoluene + 2 NADH + 2 H+ <=> 4-Hydroxylamino-2,6-dinitrotoluene + 2 NAD+ + H2O (R08017, EC 1.-.-.-). Catalysed by N-ethylmaleimide reductase: MW290_14740.
* Trinitrotoluene <=> 2-Hydroxylamino-4,6-dinitrotoluene. Trinitrotoluene + 2 NADH + 2 H+ <=> 2-Hydroxylamino-4,6-dinitrotoluene + 2 NAD+ + H2O (R08042, EC 1.-.-.-). Catalysed by N-ethylmaleimide reductase: MW290_14740.
* 3-Fluoro-cis,cis-muconate <=> 4-Fluoromuconolactone (R08116, EC 5.5.1.1). Catalysed by muconate cycloisomerase: MW290_05510.
* Benzo[a]pyrene <=> Benzo[a]pyrene-cis-9,10-dihydrodiol. Benzo[a]pyrene + Oxygen + NADH + H+ <=> Benzo[a]pyrene-cis-9,10-dihydrodiol + NAD+ (R09159, EC 1.14.12.12). Catalysed by naphthalene 1,2-dioxygenase ferredoxin component: MW290_00165.
* 2,4-Dinitrotoluene <=> 4-Methyl-5-nitrocatechol. 2,4-Dinitrotoluene + NADH + Oxygen + H+ <=> 4-Methyl-5-nitrocatechol + NAD+ + Nitrite (R09233, EC 1.14.12.24). Catalysed by naphthalene 1,2-dioxygenase ferredoxin component: MW290_00165.
* Gallate <=> (1E)-4-Oxobut-1-ene-1,2,4-tricarboxylate. Gallate + Oxygen <=> (1E)-4-Oxobut-1-ene-1,2,4-tricarboxylate (R09565, EC 1.13.11.57). Catalysed by gallate dioxygenase: MW290_13930.
* 3-Hydroxyaminophenol <=> Aminohydroquinone (R06988, EC 5.4.4.3). Catalysed by 3-(hydroxyamino)phenol mutase: glnA (MW290_21155).
* 3-Hydroxyaminophenol <=> 4-Aminocatechol (R09284, EC 5.4.4.3). Catalysed by 3-(hydroxyamino)phenol mutase: glnA.
* 3,4-Didehydroadipyl-CoA semialdehyde <=> 3,4-Didehydroadipyl-CoA. 3,4-Didehydroadipyl-CoA semialdehyde + NADP+ + H2O <=> 3,4-Didehydroadipyl-CoA + NADPH + H+ (R09554, EC 1.2.1.77). Catalysed by 3,4-dehydroadipyl-CoA semialdehyde dehydrogenase: MW290_08075.
* Methanesulfonic acid <=> Sulfite. Methanesulfonic acid + Reduced FMN + Oxygen <=> FMN + Sulfite + H2O + Formaldehyde (R10206, EC 1.14.14.34, 1.14.14.5). Catalysed by FMN reductase: msuE (MW290_09240); alkanesulfonate monooxygenase: ssuD (MW290_09230), MW290_09535.
* 2-Furoate <=> 2-Furoyl-CoA. ATP + 2-Furoate + CoA <=> AMP + Diphosphate + 2-Furoyl-CoA (R02986, EC 6.2.1.31). Catalysed by 2-furoate---CoA ligase: MW290_03375.
* 2-Furoyl-CoA <=> S-(5-Hydroxy-2-furoyl)-CoA. 2-Furoyl-CoA + Acceptor + H2O <=> S-(5-Hydroxy-2-furoyl)-CoA + Reduced acceptor (R02987, EC 1.3.99.8). Catalysed by 2-furoyl-CoA dehydrogenase large subunit: MW290_03390; 2-furoyl-CoA dehydrogenase FAD binding subunit: MW290_03385; 2-furoyl-CoA dehydrogenase 2Fe-2S iron sulfur subunit: MW290_03380.
* 2-Oxoglutaryl-CoA <=> 2-Oxoglutarate. 2-Oxoglutaryl-CoA + H2O <=> 2-Oxoglutarate + CoA (R10210). Catalysed by 2-oxoglutaroyl-CoA hydrolase: MW290_03325.
* 2,5-Furandicarboxylate <=> 2-Furoate. 2,5-Furandicarboxylate <=> 2-Furoate + CO2 (R10213). Catalysed by 2,5-furandicarboxylate decarboxylase 1: MW290_03370.
* 2,4-Dimethylphenol <=> 4-Hydroxy-3-methylbenzaldehyde. 2,4-Dimethylphenol + 4 Oxidized azurin + H2O <=> 4-Hydroxy-3-methylbenzaldehyde + 4 Reduced azurin + 4 H+ (R11194, EC 1.17.9.1). Catalysed by 4-cresol dehydrogenase (hydroxylating) flavoprotein subunit: MW290_15615.
* Oxamate <=> Ammonia + Oxalate. Oxamate + H2O <=> Oxalate + Ammonia (R11617, EC 3.5.1.126). Catalysed by oxamate amidohydrolase: MW290_09605.
* 2-Aminoethylphosphonate <=> Phosphonoacetaldehyde. 2-Aminoethylphosphonate + Oxygen + H2O <=> Phosphonoacetaldehyde + Ammonia + Hydrogen peroxide (R13389, EC 1.5.3.27). Catalysed by 2-(methylaminoethyl)phosphonate oxidase: MW290_23015.
* 3,24-Dioxocholest-4-en-26-oyl-CoA <=> 3-Oxochol-4-en-24-oyl-CoA. 3,24-Dioxocholest-4-en-26-oyl-CoA + CoA <=> 3-Oxochol-4-en-24-oyl-CoA + Propanoyl-CoA (R13467, EC 2.3.1.16). Catalysed by acetyl-CoA acyltransferase: MW290_19860, MW290_31865, MW290_29310.
* 3,22-Dioxochol-4-en-24-oyl-CoA <=> 3-Oxopregnene-20-carboxyl-CoA. 3,22-Dioxochol-4-en-24-oyl-CoA + CoA <=> 3-Oxopregnene-20-carboxyl-CoA + Acetyl-CoA (R13471, EC 2.3.1.16). Catalysed by acetyl-CoA acyltransferase: MW290_19860, MW290_31865, MW290_29310.
* (2E)-3-[(3aS,4S,5R,7aS)-5-Hydroxy-7a-methyl-1-oxooctahydro-1H-inden-4-yl]prop-2-enoyl-CoA <=> 3-[(3aS,4S,5R,7aS)-5-Hydroxy-7a-methyl-1-oxooctahydro-1H-inden-4-yl]-3-hydroxypropanoyl-CoA. (2E)-3-[(3aS,4S,5R,7aS)-5-Hydroxy-7a-methyl-1-oxooctahydro-1H-inden-4-yl]prop-2-enoyl-CoA + H2O <=> 3-[(3aS,4S,5R,7aS)-5-Hydroxy-7a-methyl-1-oxooctahydro-1H-inden-4-yl]-3-hydroxypropanoyl-CoA (R13477, EC 4.2.1.-). Catalysed by enoyl-CoA hydratase: MW290_17805.
* 3-[(3aS,4S,5R,7aS)-5-Hydroxy-7a-methyl-1-oxooctahydro-1H-inden-4-yl]-3-oxopropanoyl-CoA <=> (3aS,4S,5R,7aS)-5-Hydroxy-7a-methyl-1-oxooctahydro-1H-indene-4-carboxyl-CoA + Acetyl-CoA. 3-[(3aS,4S,5R,7aS)-5-Hydroxy-7a-methyl-1-oxooctahydro-1H-inden-4-yl]-3-oxopropanoyl-CoA + CoA <=> (3aS,4S,5R,7aS)-5-Hydroxy-7a-methyl-1-oxooctahydro-1H-indene-4-carboxyl-CoA + Acetyl-CoA (R13479, EC 2.3.1.16). Catalysed by acetyl-CoA acyltransferase: MW290_19860, MW290_31865, MW290_29310.
* 9-Carboxy-6-methyl-3,7-dioxononanoyl-CoA <=> 7-Carboxy-4-methyl-5-oxoheptanoyl-CoA. 9-Carboxy-6-methyl-3,7-dioxononanoyl-CoA + CoA <=> 7-Carboxy-4-methyl-5-oxoheptanoyl-CoA + Acetyl-CoA (R13483, EC 2.3.1.16). Catalysed by acetyl-CoA acyltransferase: MW290_19860, MW290_31865, MW290_29310.
* 4-Nitrobenzoate <=> 4-Hydroxylaminobenzoate. 4-Nitrobenzoate + 2 NADPH + 2 H+ <=> 4-Hydroxylaminobenzoate + 2 NADP+ + H2O (R13557, EC 1.7.1.-). Catalysed by 4-nitrobenzoate reductase: MW290_19435.
* Guanidine <=> Carboxyguanidine. ATP + Guanidine + HCO3- <=> ADP + Orthophosphate + Carboxyguanidine (R13626, EC 6.3.4.26). Catalysed by urea/guanidine carboxylase: uca (MW290_09635).
* Carboxyguanidine <=> Urea-1-carboxylate. Carboxyguanidine + H2O <=> Urea-1-carboxylate + Ammonia (R13628, EC 3.5.1.140). Catalysed by carboxyguanidine deiminase: MW290_09625; carboxyguanidine deiminase: MW290_09630.
* Triuret <=> 1-Carboxybiuret. Triuret + H2O <=> 1-Carboxybiuret + Ammonia (R13636, EC 3.5.2.-). Catalysed by triuret hydrolase: MW290_07190.

Other genes on the map
* MW290_28345: RbsD or FucU transport [K02431; EC 5.1.3.29]
* fdx (MW290_22820): ISC system 2Fe-2S type ferredoxin [K04755]
* MW290_06820: hypothetical protein [K16256]
* MW290_06815: VWA domain-containing protein [K16257]
* MW290_06810: hypothetical protein [K16258]
* MW290_06805: MxaL protein [K16259]
* MW290_11220: 3-keto-5-aminohexanoate cleavage protein [K27848; EC 2.3.1.318]

Modules complete in this genome
* Pentose phosphate pathway, non-oxidative phase, fructose-6P => ribose-5P (M00007)
* Phosphate acetyltransferase-acetate kinase pathway, acetyl-CoA => acetate (M00579)
* CAM (Crassulacean acid metabolism), dark (M00168)
* Reductive pentose phosphate cycle (Calvin cycle) (M00165)

Related pathways
* Glycolysis / Gluconeogenesis; Citrate cycle (TCA cycle); Pentose phosphate pathway; Fructose and mannose metabolism; Ascorbate and aldarate metabolism; Purine metabolism; Glycine, serine and threonine metabolism; Lysine biosynthesis; Lysine degradation; Tyrosine metabolism; Phenylalanine metabolism; Chlorocyclohexane and chlorobenzene degradation; Benzoate degradation; Fluorobenzoate degradation; Furfural degradation; Phosphonate and phosphinate metabolism; Inositol phosphate metabolism; Pyruvate metabolism; Xylene degradation; Toluene degradation; Polycyclic aromatic hydrocarbon degradation; Chloroalkane and chloroalkene degradation; Naphthalene degradation; Aminobenzoate degradation; Glyoxylate and dicarboxylate metabolism; Nitrotoluene degradation; Ethylbenzene degradation; Styrene degradation; Methane metabolism; Carbon fixation by Calvin cycle; Other carbon fixation pathways; Vitamin B6 metabolism; Nicotinate and nicotinamide metabolism; Atrazine degradation; Pinene, camphor and geraniol degradation; Nitrogen metabolism; Sulfur metabolism; Caprolactam degradation
